One subsystem of AGORA2 Escherichia coli KTE145, a genome-scale metabolic model of Escherichia coli KTE145, version 2.01: 19 reactions and 12 genes.

1. 8-amino-7-oxononanoate synthase, EC 2.3.1.47
   L-alanine + proton + Pimeloyl-CoA <=> 8-Amino-7-oxononanoate + Carbon dioxide + Coenzyme A  (cytosol)
   MetaNetX MNXR733

2. adenosylmethionine-8-amino-7-oxononanoate transaminase, EC 2.6.1.62
   8-Amino-7-oxononanoate + S-Adenosyl-L-methionine <=> S-Adenosyl-4-methylthio-2-oxobutanoate + 7,8-Diaminononanoate  (cytosol)
   Genes: 1169390.3.860.peg
   MetaNetX MNXR700

3. dethiobiotin synthase, EC 6.3.3.3
   ATP + Carbon dioxide + 7,8-Diaminononanoate => ADP + Dethiobiotin + 3 proton + hydrogenphosphate  (cytosol)
   Genes: 1169390.3.1656.peg or 1169390.3.864.peg
   MetaNetX MNXR1455

4. Biotin synthase, EC 2.8.1.6
   S-Adenosyl-L-methionine + Dethiobiotin + Sulfur => Biotin + 5-Deoxyadenosine + proton + L-methionine  (cytosol)
   Genes: 1169390.3.861.peg
   MetaNetX MNXR81823

5. Biotin-amide amidohydrolase
   Biotin amide + Water <=> Biotin + Ammonium  (cytosol)
   Genes: WK5_RS02460 or WP_001298411.1

6. Biotin sulfoxide reductase, EC 1.-.-.-
   d-biotin d-sulfoxide + proton + Nicotinamide adenine dinucleotide - reduced => Biotin + Water + Nicotinamide adenine dinucleotide  (cytosol)
   Genes: WK5_RS04510
   MetaNetX MNXR26767

7. Biotin sulfoxide reductase, EC 1.-.-.-
   d-biotin d-sulfoxide + proton + Nicotinamide adenine dinucleotide phosphate - reduced => Biotin + Water + Nicotinamide adenine dinucleotide phosphate  (cytosol)
   Genes: WK5_RS04510
   MetaNetX MNXR26768

8. biotin-carboxyl-carrier-protein:carbon-dioxide ligase (ADP-forming)
   Holocarboxylase (biotin covalent bound to Lys residue of apoC) + ATP + Bicarbonate => ADP + Carboxybiotin-carboxyl-carrier protein + proton + hydrogenphosphate  (cytosol)
   Genes: (WK5_RS06105 and WK5_RS02370 and unknown gene and WK5_RS06110) or WP_000815579.1

9. Biotinidase (Biotin), EC 3.5.1.12
   Biocytin + Water => Biotin + L-lysine  (cytosol)
   Genes: WK5_RS02460 or WP_001298411.1
   MetaNetX MNXR96331

10. Malonyl-CoA methyltransferase BioC, EC 2.1.1.197
   S-Adenosyl-L-methionine + Malonyl-CoA => S-Adenosyl-L-homocysteine + Malonyl-CoA methyl ester  (cytosol)

11. Malonyl-CoA condensation catalyzed by FabH
   proton + Malonyl-[acyl-carrier protein] + Malonyl-CoA methyl ester => 3-ketoglutaryl-ACP methyl ester + Carbon dioxide + Coenzyme A  (cytosol)

12. 3-ketoacyl-ACP-reductase (FabG)
   3-ketoglutaryl-ACP methyl ester + proton + Nicotinamide adenine dinucleotide phosphate - reduced => 3-hydroxyglutaryl-ACP methyl ester + Nicotinamide adenine dinucleotide phosphate  (cytosol)

13. 3-hydroxyacyl-ACP-dehydratase (FabZ)
   3-hydroxyglutaryl-ACP methyl ester => Enoylglutaryl-ACP methyl ester + Water  (cytosol)

14. Enoyl-ACP-reductase (FabI)
   Enoylglutaryl-ACP methyl ester + proton + Nicotinamide adenine dinucleotide phosphate - reduced => Glutaryl-ACP methyl ester + Nicotinamide adenine dinucleotide phosphate  (cytosol)

15. Glutaryl-ACP condensation catalyzed by FabB or FabF
   Glutaryl-ACP methyl ester + proton + Malonyl-[acyl-carrier protein] => 3-ketopimeloyl-ACP methyl ester + acyl carrier protein + Carbon dioxide  (cytosol)

16. 3-ketoacyl-ACP-reductase (FabG)
   3-ketopimeloyl-ACP methyl ester + proton + Nicotinamide adenine dinucleotide phosphate - reduced => 3-hydroxypimeloyl-ACP methyl ester + Nicotinamide adenine dinucleotide phosphate  (cytosol)

17. 3-hydroxyacyl-ACP-dehydratase (FabZ)
   3-hydroxypimeloyl-ACP methyl ester => Enoylpimeloyl-ACP methyl ester + Water  (cytosol)

18. Enoyl-ACP-reductase (FabI)
   Enoylpimeloyl-ACP methyl ester + proton + Nicotinamide adenine dinucleotide phosphate - reduced => Nicotinamide adenine dinucleotide phosphate + Pimeloyl-ACP methyl ester  (cytosol)

19. Cleavage of ester from pimeloyl-ACP methyl ester (BioH), EC 3.1.1.85
   Water + Pimeloyl-ACP methyl ester => proton + methanol + Pimeloyl-ACP  (cytosol)
   Genes: 1169390.3.3650_4.peg

Subsystem: Biotin metabolism